AGORA2 Helicobacter pylori 83: Nucleotide sugar metabolism
Organism: Helicobacter pylori 83
4 reactions and 2 genes.
Reactions are grouped by the subsystem they have in other AGORA2 strains.

- D-Glucose 1-phosphate + GTP + proton → GDP-glucose + Diphosphate in the cytoplasm. GTP:alpha-D-glucose-1-phosphate guanylyltransferase, encoded by HMPREF0462_RS01390.
- dTTP + D-Glucose 1-phosphate + proton → dTDP-glucose(2-) + Diphosphate in the cytoplasm. Glucose-1-Phosphate Thymidylyltransferase (EC 2.7.7.24), no gene assigned.
- dTDP-glucose(2-) → dTDP-4-dehydro-6-deoxy-alpha-D-glucose(2-) + Water in the cytoplasm. DTDPglucose 4, 6-Dehydratase (EC 4.2.1.46), no gene assigned.
- L-glutamate + UDP-4-ketopentose ⇌ 2-Oxoglutarate + UDP-4-amino-4-deoxy-L-arabinose in the cytoplasm. UDP-4-amino-4-deoxy-L-arabinose--oxoglutarate aminotransferase, encoded by WP_000657256.1.